Spodoptera littoralis pheromone biosynthesis in Isoalcanivorax pacificus
Subsystem of Alcanivorax-pacificus (paromita98/RECONSTRUCTION-OF-GENOME-SCALE-METABOLIC-MODEL), a genome-scale metabolic model of Isoalcanivorax pacificus. It holds 35 reactions and 2 genes.

reaction | equation | compartment | EC | gene rule | PMID
3-Hydroxypropionyl-CoA hydro-lyase | 3-Hydroxypropanoyl-CoA <-> H2O + Acrylyl-CoA | cytosol | 4.2.1.17 | NZ_CP004387_1_2463094_2461097 or NZ_CP004387_1_2848754_2850901 | -
myristoyl-CoA:acetylCoA C-myristoyltransferase | Acetyl-CoA + Myristoyl-CoA <-> CoA + 3-Oxopalmitoyl-CoA | cytosol | 2.3.1.16 | - | -
(S)-3-Hydroxyhexadecanoyl-CoA:NAD+ oxidoreductase | NAD + (S)-3-Hydroxyhexadecanoyl-CoA <-> H+ + NADH + 3-Oxopalmitoyl-CoA | cytosol | 1.1.1.35 | NZ_CP004387_1_2463094_2461097 or NZ_CP004387_1_2848754_2850901 | -
3-Hydroxyisopentyl-CoA hydro-lyase | 3-Hydroxyisovaleryl-CoA <-> H2O + H+ + Dimethylacryloyl-CoA | cytosol | 4.2.1.17 | NZ_CP004387_1_2463094_2461097 or NZ_CP004387_1_2848754_2850901 | -
(S)-3-Hydroxydodecanoyl-CoA hydro-lyase | (S)-3-Hydroxydodecanoyl-CoA <-> H2O + (2E)-Dodecenoyl-CoA | cytosol | 4.2.1.17 | NZ_CP004387_1_2463094_2461097 or NZ_CP004387_1_2848754_2850901 | -
(2S,3S)-3-Hydroxy-2-methylbutanoyl-CoA hydro-liase | 2-methyl-3-hydroxy-butyryl-CoA <-> H2O + Tiglyl-CoA | cytosol | 4.2.1.17 | NZ_CP004387_1_2463094_2461097 or NZ_CP004387_1_2848754_2850901 | -
Enoyl-CoA-hydratase-1 | H2O + H+ + Tiglyl-CoA <-> 3-Hydroxy-2-methyl-butyryl-CoA | cytosol | 4.2.1.17 | NZ_CP004387_1_2463094_2461097 or NZ_CP004387_1_2848754_2850901 | -
(S)-3-Hydroxyisobutyryl-CoA hydro-lyase | H2O + Methacrylyl-CoA <-> (S)-3-Hydroxyisobutyryl-CoA | cytosol | 4.2.1.17 | NZ_CP004387_1_2463094_2461097 or NZ_CP004387_1_2848754_2850901 | -
(S)-3-Hydroxyhexadecanoyl-CoA hydro-lyase | (S)-3-Hydroxyhexadecanoyl-CoA <-> H2O + (2E)-Hexadecenoyl-CoA | cytosol | 4.2.1.17 | NZ_CP004387_1_2463094_2461097 or NZ_CP004387_1_2848754_2850901 | -
(S)-3-Hydroxydodecanoyl-CoA:NAD+ oxidoreductase | NAD + (S)-3-Hydroxydodecanoyl-CoA <-> H+ + NADH + 3-Oxododecanoyl-CoA | cytosol | 1.1.1.35 | NZ_CP004387_1_2463094_2461097 or NZ_CP004387_1_2848754_2850901 | -
(S)-Hydroxydecanoyl-CoA:NAD+ oxidoreductase | NAD + (S)-Hydroxydecanoyl-CoA <-> H+ + NADH + 3-Oxodecanoyl-CoA | cytosol | 1.1.1.35 | NZ_CP004387_1_2463094_2461097 or NZ_CP004387_1_2848754_2850901 | -
(S)-Hydroxydecanoyl-CoA hydro-lyase | (S)-Hydroxydecanoyl-CoA <-> H2O + (2E)-Decenoyl-CoA | cytosol | 4.2.1.17 | NZ_CP004387_1_2463094_2461097 or NZ_CP004387_1_2848754_2850901 | -
(S)-Hydroxyoctanoyl-CoA:NAD+ oxidoreductase | NAD + (S)-Hydroxyoctanoyl-CoA <-> H+ + NADH + 3-Oxooctanoyl-CoA | cytosol | 1.1.1.35 | NZ_CP004387_1_2463094_2461097 or NZ_CP004387_1_2848754_2850901 | -
(S)-Hydroxyoctanoyl-CoA hydro-lyase | (S)-Hydroxyoctanoyl-CoA <-> H2O + (2E)-Octenoyl-CoA | cytosol | 4.2.1.17 | NZ_CP004387_1_2463094_2461097 or NZ_CP004387_1_2848754_2850901 | -
(S)-Hydroxyhexanoyl-CoA:NAD+ oxidoreductase | NAD + (S)-Hydroxyhexanoyl-CoA <-> H+ + NADH + 3-Oxohexanoyl-CoA | cytosol | 1.1.1.35 | NZ_CP004387_1_2463094_2461097 or NZ_CP004387_1_2848754_2850901 | -
(S)-Hydroxyhexanoyl-CoA hydro-lyase | (S)-Hydroxyhexanoyl-CoA <-> H2O + (2E)-Hexenoyl-CoA | cytosol | 4.2.1.17 | NZ_CP004387_1_2463094_2461097 or NZ_CP004387_1_2848754_2850901 | -
cis-2-Methyl-5-isopropylhexa-2,5-dienoyl-CoA hydro-lyase | H2O + cis-2-Methyl-5-isopropylhexa-2,5-dienoyl-CoA <-> 3-Hydroxy-2,6-dimethyl-5-methylene-heptanoyl-CoA | cytosol | 4.2.1.17 | NZ_CP004387_1_2463094_2461097 or NZ_CP004387_1_2848754_2850901 | -
trans-2-Methyl-5-isopropylhexa-2,5-dienoyl-CoA hydro-lyase | H2O + trans-2-Methyl-5-isopropylhexa-2,5-dienoyl-CoA <-> 3-Hydroxy-2,6-dimethyl-5-methylene-heptanoyl-CoA | cytosol | 4.2.1.17 | NZ_CP004387_1_2463094_2461097 or NZ_CP004387_1_2848754_2850901 | -
(3S)-3-hydroxyacyl-CoA hydro-lyase | H2O + 5-Carboxy-2-pentenoyl-CoA <-> H+ + (3S)-3-Hydroxyadipyl-CoA | cytosol | 4.2.1.17 | NZ_CP004387_1_2463094_2461097 or NZ_CP004387_1_2848754_2850901 | -
(3S)-3-Hydroxyacyl-CoA:NAD+ oxidoreductase | NAD + (S)-3-Hydroxyacyl-CoA <-> H+ + NADH + 3-Oxoacyl-CoA | cytosol | 1.1.1.35 | NZ_CP004387_1_2463094_2461097 or NZ_CP004387_1_2848754_2850901 | -
(3S)-3-Hydroxyacyl-CoA hydro-lyase | (S)-3-Hydroxyacyl-CoA <-> H2O + trans-2-Enoyl-CoA | cytosol | 4.2.1.17 | NZ_CP004387_1_2463094_2461097 or NZ_CP004387_1_2848754_2850901 | -
(3R)-3-Hydroxyacyl-CoA hydro-lyase | (R)-3-Hydroxyacyl-CoA <-> H2O + cis-2,3-Dehydroacyl-CoA | cytosol | 4.2.1.17 | NZ_CP004387_1_2463094_2461097 or NZ_CP004387_1_2848754_2850901 | -
(S)-3-Hydroxytetradecanoyl-CoA:NAD+ oxidoreductase | H+ + NADH + 3-Oxotetradecanoyl-CoA -> NAD + (S)-3-Hydroxytetradecanoyl-CoA | cytosol | 1.1.1.35 | NZ_CP004387_1_2463094_2461097 or NZ_CP004387_1_2848754_2850901 | -
(S)-3-Hydroxytetradecanoyl-CoA hydro-lyase | (S)-3-Hydroxytetradecanoyl-CoA <-> H2O + (2E)-Tetradecenoyl-CoA | cytosol | 4.2.1.17 | NZ_CP004387_1_2463094_2461097 or NZ_CP004387_1_2848754_2850901 | -
rxn07679 | 3-Hydroxy-OPC8-CoA <-> H2O + trans-2-Enoyl-OPC8-CoA | cytosol | 4.2.1.17 | NZ_CP004387_1_2463094_2461097 or NZ_CP004387_1_2848754_2850901 | -
rxn07680 | NAD + 3-Hydroxy-OPC8-CoA <-> H+ + NADH + 3-Oxo-OPC8-CoA | cytosol | 1.1.1.35 | NZ_CP004387_1_2463094_2461097 or NZ_CP004387_1_2848754_2850901 | -
rxn07683 | 3-Hydroxy-OPC6-CoA <-> H2O + trans-2-Enoyl-OPC6-CoA | cytosol | 4.2.1.17 | NZ_CP004387_1_2463094_2461097 or NZ_CP004387_1_2848754_2850901 | -
rxn07684 | NAD + 3-Hydroxy-OPC6-CoA <-> H+ + NADH + 3-Oxo-OPC6-CoA | cytosol | 1.1.1.35 | NZ_CP004387_1_2463094_2461097 or NZ_CP004387_1_2848754_2850901 | -
rxn07687 | 3-Hydroxy-OPC4-CoA <-> H2O + trans-2-Enoyl-OPC4-CoA | cytosol | 4.2.1.17 | NZ_CP004387_1_2463094_2461097 or NZ_CP004387_1_2848754_2850901 | -
rxn07688 | NAD + 3-Hydroxy-OPC4-CoA <-> H+ + NADH + 3-Oxo-OPC4-CoA | cytosol | 1.1.1.35 | NZ_CP004387_1_2463094_2461097 or NZ_CP004387_1_2848754_2850901 | -
rxn07726 | NAD + (6Z,9Z,12Z,15Z,18Z,21Z)-3-Hydroxytetracosahexa-6,9,12,15,18,21- enoyl-CoA <-> H+ + NADH + (6Z,9Z,12Z,15Z,18Z,21Z)-3-Oxotetracosahexa-6,9,12,15,18,21-enoyl-CoA | cytosol | 1.1.1.35, 1.1.1.211 | NZ_CP004387_1_2463094_2461097 or NZ_CP004387_1_2848754_2850901 | -
rxn07742 | NAD + (6Z,9Z,12Z,15Z,18Z)-3-Hydroxytetracosapenta-6,9,12,15,18-enoyl-CoA <-> H+ + NADH + (6Z,9Z,12Z,15Z,18Z)-3-Oxotetracosapenta-6,9,12,15,18-enoyl-CoA | cytosol | 1.1.1.35, 1.1.1.211 | NZ_CP004387_1_2463094_2461097 or NZ_CP004387_1_2848754_2850901 | -
3-hydroxy-5-methylhex-4-enoyl-CoA hydro-lyase | H2O + (2E)-5-Methylhexa-2,4-dienoyl-CoA <-> 3-Hydroxy-5-methylhex-4-enoyl-CoA | cytosol | 4.2.1.17 | NZ_CP004387_1_2463094_2461097 or NZ_CP004387_1_2848754_2850901 | -
3-hydroxyacyl-CoA dehydratase (3-hydroxyoctadecanoyl-CoA) | (S)-3-Hydroxyoctadecanoyl-CoA <-> H2O + (2E)-Octadecenoyl-CoA | cytosol | 4.2.1.17 | NZ_CP004387_1_2463094_2461097 or NZ_CP004387_1_2848754_2850901 | -
Enoyl-CoA hydratase | H2O + H+ + Methacrylyl-CoA <-> 3-Hydroxyisobutyryl-CoA | cytosol | 4.2.1.17 | NZ_CP004387_1_2463094_2461097 or NZ_CP004387_1_2848754_2850901 | -